Dino_base (Unsaif/metabolic_modelling_advancements): Valine, leucine, and isoleucine metabolism
Organism: an organism or community that the file does not name
16 reactions and 21 genes.
The model file names no subsystems; reactions are grouped by the subsystem or pathway that their identifiers have in BiGG, VMH, KEGG or MetaCyc, so a group may be only a fragment of its pathway.

- H+ + 2 Pyruvate -> (S)-2-Acetolactate + CO2 in the cytosol. Acetolactate synthase (EC 2.2.1.6), encoded by WP_012178715.1 or (WP_012178451.1 and WP_012178453.1).
- (R)-2,3-Dihydroxy-3-methylbutanoate + Nicotinamide adenine dinucleotide phosphate <-> (S)-2-Acetolactate + H+ + Nicotinamide adenine dinucleotide phosphate - reduced in the cytosol. Ketol-acid reductoisomerase (2,3-dihydroxy-3-methylbutanoate) (EC 1.1.1.86), encoded by WP_012179063.1.
- (R)-2,3-Dihydroxy-3-methylbutanoate -> 3-Methyl-2-oxobutanoate + H2O in the cytosol. Dihydroxy-acid dehydratase (2,3-dihydroxy-3-methylbutanoate) (EC 4.2.1.9), encoded by WP_012176811.1 or WP_012176816.1 or WP_012177916.1.
- 3-Methyl-2-oxobutanoate + Acetyl-CoA + H2O -> 3-Carboxy-3-hydroxy-4-methylpentanoate + Coenzyme A + H+ in the cytosol. 2-isopropylmalate synthase (EC 2.3.3.13), encoded by WP_012177274.1 or WP_012178368.1.
- 2-Isopropylmaleate + H2O <-> 3-Carboxy-3-hydroxy-4-methylpentanoate in the cytosol. 2-isopropylmalate hydratase (EC 4.2.1.33), encoded by WP_012176767.1 or (WP_012176765.1 and WP_012176767.1) or (WP_012176767.1 and WP_012177374.1) or (WP_012177373.1 and WP_012177374.1).
- 2-Oxoglutarate + L-Valine <-> 3-Methyl-2-oxobutanoate + L-Glutamate in the cytosol. Valine transaminase (EC 2.6.1.6), encoded by WP_012179498.1 or WP_012179961.1 or WP_012187483.1.
- 2-Oxoglutarate + L-Isoleucine <-> (S)-3-Methyl-2-oxopentanoate + L-Glutamate in the cytosol. Isoleucine transaminase (EC 2.6.1.42), encoded by WP_012179498.1 or WP_012179961.1.
- 2-Oxoglutarate + L-Leucine <-> 4-Methyl-2-oxopentanoate + L-Glutamate in the cytosol. Leucine transaminase (EC 2.6.1.67), encoded by WP_012179961.1 or WP_012187483.1.
- 4-Methyl-2-oxopentanoate + L-Glutamate -> 2-Oxoglutarate + L-Leucine in the cytosol. Leucine transaminase (irreversible) (EC 2.6.1.67), encoded by WP_012179498.1 or WP_012179961.1.
- 3-Carboxy-2-hydroxy-4-methylpentanoate + Nicotinamide adenine dinucleotide -> 3-Carboxy-4-methyl-2-oxopentanoate + H+ + Nicotinamide adenine dinucleotide - reduced in the cytosol. 3-isopropylmalate dehydrogenase (EC 1.1.1.85), encoded by WP_012176763.1 or WP_012180052.1.
- 3-Carboxy-4-methyl-2-oxopentanoate + H+ -> 4-Methyl-2-oxopentanoate + CO2 in the cytosol. 2-Oxo-4-methyl-3-carboxypentanoate decarboxylation (EC 1.1.1.85), encoded by WP_012180052.1 (can also be spontaneous).
- 3-Carboxy-2-hydroxy-4-methylpentanoate <-> 2-Isopropylmaleate + H2O in the cytosol. 3-isopropylmalate dehydratase (EC 4.2.1.33), encoded by WP_012176767.1 or (WP_012176765.1 and WP_012176767.1) or (WP_012176767.1 and WP_012177374.1) or (WP_012177373.1 and WP_012177374.1).
- L-Threonine -> 2-Oxobutanoate + Ammonium in the cytosol. L-threonine deaminase (EC 4.3.1.19), encoded by WP_012177564.1 or WP_012179363.1 or WP_012180130.1.
- 2-Oxobutanoate + H+ + Pyruvate -> (S)-2-Aceto-2-hydroxybutanoate + CO2 in the cytosol. 2-aceto-2-hydroxybutanoate synthase (EC 2.2.1.6), encoded by WP_012178451.1 and WP_012178453.1.
- (S)-2-Aceto-2-hydroxybutanoate + H+ + Nicotinamide adenine dinucleotide phosphate - reduced <-> (R)-2,3-Dihydroxy-3-methylpentanoate + Nicotinamide adenine dinucleotide phosphate in the cytosol. Ketol-acid reductoisomerase (2-Acetolactate) (EC 1.1.1.86), encoded by WP_012179063.1.
- (R)-2,3-Dihydroxy-3-methylpentanoate -> (S)-3-Methyl-2-oxopentanoate + H2O in the cytosol. Dihydroxy-acid dehydratase (2,3-dihydroxy-3-methylpentanoate) (EC 4.2.1.9), encoded by WP_012176811.1 or WP_012176816.1 or WP_012177916.1.